Cardiolipin Biosynthesis CL(14:0/14:0/18:1(11Z)/18:1(11Z)) (SMP0082739, PW083757)

Organism: Caenorhabditis elegans
Category: Metabolite Pathway / Metabolic

Summary:
Cardiolipin (CL) is an important component of the inner mitochondrial membrane where it constitutes about 20% of the total lipid composition. It is essential for the optimal function of numerous enzymes that are involved in mitochondrial energy metabolism (Wikipedia). Cardiolipin biosynthesis occurs mainly in the mitochondria, but there also exists an alternative synthesis route for CDP-diacylglycerol that takes place in the endoplasmic reticulum. This second route may supplement this pathway. All membrane-localized enzymes are coloured dark green in the image. First, dihydroxyacetone phosphate (or glycerone phosphate) from glycolysis is used by the cytosolic enzyme glycerol-3-phosphate dehydrogenase [NAD(+)] to synthesize sn-glycerol 3-phosphate. Second, the mitochondrial outer membrane enzyme glycerol-3-phosphate acyltransferase esterifies an acyl-group to the sn-1 position of sn-glycerol 3-phosphate to form 1-acyl-sn-glycerol 3-phosphate (lysophosphatidic acid or LPA). Third, the enzyme 1-acyl-sn-glycerol-3-phosphate acyltransferase converts LPA into phosphatidic acid (PA or 1,2-diacyl-sn-glycerol 3-phosphate) by esterifying an acyl-group to the sn-2 position of the glycerol backbone. PA is then transferred to the inner mitochondrial membrane to continue cardiolipin synthesis. Fourth, magnesium-dependent phosphatidate cytidylyltransferase catalyzes the conversion of PA into CDP-diacylglycerol. Fifth, CDP-diacylglycerol--glycerol-3-phosphate 3-phosphatidyltransferase synthesizes phosphatidylglycerophosphate (PGP). Sixth, phosphatidylglycerophosphatase and protein-tyrosine phosphatase dephosphorylates PGP to form phosphatidylglycerol (PG). Last, cardiolipin synthase catalyzes the synthesis of cardiolipin by transferring a phosphatidyl group from a second CDP-diacylglycerol to PG.

Steps:
1. NADH + Dihydroxyacetone phosphate + Hydrogen Ion => NAD + Glycerol 3-phosphate; catalyst: Glycerol-3-phosphate dehydrogenase [NAD(+)], cytoplasmic (gpdh-2)
2. Tetradecanoyl-CoA + Glycerol 3-phosphate => Coenzyme A + LPA(14:0/0:0); catalyst: Probable glycerol-3-phosphate acyltransferase, mitochondrial (acl-6)
3. LPA(14:0/0:0) + Tetradecanoyl-CoA => Coenzyme A + PA(14:0/14:0); catalyst: Putative 1-acyl-sn-glycerol-3-phosphate acyltransferase acl-1 (acl-1)
4. Transport: PA(14:0/14:0) [Mitochondrial Outer Membrane] => PA(14:0/14:0) [Mitochondrial Inner Membrane]
5. PA(14:0/14:0) + Cytidine triphosphate => CDP-DG(14:0/14:0) + Pyrophosphate; catalyst: Phosphatidate cytidylyltransferase (cdgs-1); EC 2.7.7.41
6. CDP-DG(14:0/14:0) + Glycerol 3-phosphate => Cytidine monophosphate + PGP(14:0/14:0); catalyst: CDP-diacylglycerol--glycerol-3-phosphate 3-phosphatidyltransferase (pgs-1); EC 2.7.8.5
7. Water + PGP(14:0/14:0) => PG(14:0/14:0) + Phosphate; catalyst: Uncharacterized protein (F13D11.3)
8. PG(14:0/14:0) + CDP-DG(18:1(11Z)/18:1(11Z)) => Cytidine monophosphate + CL(14:0/14:0/18:1(11Z)/18:1(11Z)); catalyst: Probable cardiolipin synthase (CMP-forming) (crls-1)

Linked pathways:
Glycolysis via Dihydroxyacetone phosphate

Proteins:
Probable glycerol-3-phosphate dehydrogenase 2 (gpdh-2, P34517); Probable cardiolipin synthase (CMP-forming) (crls-1, O01916); Uncharacterized protein (F13D11.3, Q19388); CDP-diacylglycerol--glycerol-3-phosphate 3-phosphatidyltransferase (pgs-1, Q9BL79); Phosphatidate cytidylyltransferase (cdgs-1, P53439); Putative 1-acyl-sn-glycerol-3-phosphate acyltransferase acl-1 (acl-1, Q93841); Probable glycerol-3-phosphate acyltransferase, mitochondrial (acl-6, Q22949)

Metabolites:
CDP-DG(14:0/14:0); CDP-DG(18:1(11Z)/18:1(11Z)); CL(14:0/14:0/18:1(11Z)/18:1(11Z)); Coenzyme A; Cytidine monophosphate; Cytidine triphosphate; Dihydroxyacetone phosphate; Glycerol 3-phosphate; Hydrogen Ion; LPA(14:0/0:0); NAD; NADH; PA(14:0/14:0); PG(14:0/14:0); PGP(14:0/14:0); Phosphate; Pyrophosphate; Tetradecanoyl-CoA; Water

References:
PMID 22409430, PMID 28978773, PMID 26121959, PMID 7906398, PMID 9851916, PMID 24449268